One subsystem of 2702.513 (emmamglass/bacterialvaginosis_interactions), a genome-scale metabolic model of Gardnerella vaginalis: 43 reactions and 41 genes.
The model file names no subsystems; reactions are grouped by the subsystem or pathway that their identifiers have in BiGG, VMH, KEGG or MetaCyc, so a group may be only a fragment of its pathway.
Gene identifiers with a prefix, such as gva:HMPREF0424_0834, appear to be sequence matches in KEGG and can belong to other species.

1. 1-(5'-Phosphoribosyl)-5-Amino-4-Imidazolecarboxamide:Pyrophosphate Phosphoribosyltransferase, EC 2.4.2.7
   5-Amino-4-imidazolecarboxyamide + PRPP => AICAR + PPi + H+  (cytosol)
   Genes: gva:HMPREF0424_0834 or syf:Synpcc7942_2454

2. 6-N-(1,2-Dicarboxyethyl)Amp Amp-Lyase, EC 4.3.2.2
   SAICAR <=> Fumarate + AICAR  (cytosol)
   Genes: gva:HMPREF0424_0707

3. 6-N-(1,2-dicarboxyethyl)AMP AMP-lyase, EC 4.3.2.2
   Adenylosuccinate <=> AMP + Fumarate  (cytosol)
   Genes: gva:HMPREF0424_0707

4. APS:ATP adenylyltransferase, EC 2.7.7.53
   APS + ATP => Sulfate + AppppA + H+  (cytosol)
   Genes: noy:EXE57_16890

5. ADP:ATP adenylyltransferase, EC 2.7.7.53
   ATP + ADP => Phosphate + H+ + AppppA  (cytosol)
   Genes: noy:EXE57_16890

6. Sulfate Adenylyltransferase, EC 2.7.7.4
   PPi + APS => ATP + Sulfate  (cytosol)
   Genes: bra:BRADO1063 or bsym:CIT39_26695 or pcay:FRD00_13355

7. Adenylylsulfate Kinase, EC 2.7.1.25
   ATP + APS <=> 3-phosphoadenylylsulfate + ADP + H+  (cytosol)
   Genes: bra:BRADO1063 or bsym:CIT39_26695 or pcay:FRD00_13355

8. Amp Phosphoribohydrolase, EC 3.2.2.4
   H2O + AMP <=> alpha-D-Ribose 5-phosphate + Adenine  (cytosol)
   Genes: prag:EKN56_03970

9. ADENPRIBOSYLTRAN-RXN, EC 2.4.2.7, 2.4.2.8
   PRPP + Adenine => PPi + AMP + H+  (cytosol)
   Genes: gva:HMPREF0424_0834 or gva:HMPREF0424_1133 or syf:Synpcc7942_2454

10. N-Ribosyladenine Ribohydrolase, EC 3.2.2.1, 3.2.2.7
   Adenosine + H2O <=> Adenine + beta-D-Ribofuranose  (cytosol)
   Genes: gvh:HMPREF9231_0670 or gvg:HMPREF0421_21146 or gva:HMPREF0424_0577

11. Inosinase, EC 3.2.2.1, 3.2.2.2
   Inosine + H2O <=> HYXN + beta-D-Ribofuranose  (cytosol)
   Genes: gvh:HMPREF9231_0670 or gvg:HMPREF0421_21146 or gva:HMPREF0424_0577

12. Hypoxanthine Phosphoribosyltransferase, EC 2.4.2.8
   PRPP + HYXN => PPi + H+ + IMP  (cytosol)
   Genes: gva:HMPREF0424_1133

13. IMP dehydrogenase, EC 1.1.1.205
   IMP + H2O + NAD <=> XMP + NADH + H+  (cytosol)
   Genes: gva:HMPREF0424_0814 or bed:BTURN675_524 or gva:HMPREF0424_1082

14. Gmp Synthetase, EC 6.3.4.1, 6.3.5.2
   ATP + NH3 + XMP => PPi + AMP + 3 H+ + GMP  (cytosol)
   Genes: gva:HMPREF0424_0626

15. Guanylate Kinase, EC 2.7.4.8
   ATP + H+ + GMP <=> GDP + ADP  (cytosol)
   Genes: gva:HMPREF0424_0915

16. GMP synthase, EC 6.3.5.2
   H2O + ATP + L-Glutamine + XMP => PPi + AMP + L-Glutamate + 3 H+ + GMP  (cytosol)
   Genes: gva:HMPREF0424_0626

17. Guanosine ribohydrolase, EC 3.2.2.1
   Guanosine + H2O <=> Guanine + beta-D-Ribofuranose  (cytosol)
   Genes: gvh:HMPREF9231_0670 or gvg:HMPREF0421_21146 or gva:HMPREF0424_0577

18. Diphosphate 5-Phospho-Alpha-D-Ribosyltransferase, EC 2.4.2.22, 2.4.2.7, 2.4.2.8
   Guanine + PRPP => GMP + PPi + H+  (cytosol)
   Genes: gva:HMPREF0424_0834 or gva:HMPREF0424_1133 or syf:Synpcc7942_2454 or gva:HMPREF0424_0364

19. RXN0-363, EC 3.2.2.1, 3.2.2.8
   Xanthosine + H2O <=> D-Ribose + XAN  (cytosol)
   Genes: gvh:HMPREF9231_0670 or gvg:HMPREF0421_21146 or gva:HMPREF0424_0577

20. Xmp:Pyrophosphate Phosphoribosyltransferase, EC 2.4.2.22, 2.4.2.8
   PRPP + XAN => PPi + H+ + XMP  (cytosol)
   Genes: gva:HMPREF0424_1133 or gva:HMPREF0424_0364

21. Phosphoribosylaminoimidazole-Succinocarboxamide Synthetase, EC 6.3.2.6
   L-Aspartate + 5'-Phosphoribosyl-4-carboxy-5-aminoimidazole + ATP => SAICAR + ADP + Phosphate + 2 H+  (cytosol)
   Genes: gva:HMPREF0424_1030

22. 3.6.4.9-RXN, EC 3.6.1.15, 3.6.1.3, 3.6.1.5
   H2O + ATP => ADP + Phosphate + H+  (cytosol)
   Genes: opr:Ocepr_0567 or cmq:B840_02390 or adn:Alide_2750

23. Adenylate Cyclase, Nucleus, EC 4.6.1.1
   ATP => cAMP + PPi + H+  (cytosol)
   Genes: rhl:LPU83_pLPU83d0820 or aba:Acid345_2395 or same:SAMCFNEI73_pA0217 or arp:NIES39_A07050 or ter:Tery_3412

24. Guanylate Cyclase, Nucleus, EC 4.6.1.1, 4.6.1.2
   GTP => cGMP + PPi + H+  (cytosol)
   Genes: rhl:LPU83_pLPU83d0820 or aba:Acid345_2395 or same:SAMCFNEI73_pA0217 or arp:NIES39_A07050 or ter:Tery_3412

25. 2'-Deoxyinosine-5'-triphosphate pyrophosphohydrolase, EC 3.6.1.-, 3.6.1.19
   dITP + H2O => dIMP + PPi + 2 H+  (cytosol)
   Genes: gva:HMPREF0424_0340 or cst:CLOST_0588

26. XTP pyrophosphohydrolase, EC 3.6.1.-, 3.6.1.19, 3.6.1.66
   XTP + H2O => PPi + 2 H+ + XMP  (cytosol)
   Genes: gva:HMPREF0424_0340 or cst:CLOST_0588

27. GTP diphosphohydrolase (diphosphate-forming), EC 3.6.1.19, 3.6.1.8
   H2O + GTP => PPi + 2 H+ + GMP  (cytosol)
   Genes: gva:HMPREF0424_0340 or cst:CLOST_0588

28. 2'-Deoxyguanosine 5'-triphosphate diphosphohydrolase, EC 3.6.1.-, 3.6.1.19
   dGTP + H2O => PPi + 2 H+ + dGMP  (cytosol)
   Genes: gva:HMPREF0424_0340 or cst:CLOST_0588

29. Dgmp Phosphotransferase, EC 2.7.4.12, 2.7.4.8
   dGMP + ATP + H+ <=> dGDP + ADP  (cytosol)
   Genes: gva:HMPREF0424_0915

30. 2'-Deoxyguanosine 5'-diphosphate:oxidized-thioredoxin, EC 1.17.4.1
   GDP + trdrd <=> H2O + dGDP + trdox  (cytosol)
   Genes: gva:HMPREF0424_0177 or jpo:G7058_09485

31. 2'-Deoxyadenosine 5'-diphosphate:oxidized-thioredoxin, EC 1.17.4.1
   ADP + trdrd <=> dADP + H2O + trdox  (cytosol)
   Genes: gva:HMPREF0424_0177 or jpo:G7058_09485

32. Inosine 5'-triphosphate pyrophosphohydrolase, EC 3.6.1.-, 3.6.1.19, 3.6.1.8
   ITP + H2O => PPi + 2 H+ + IMP  (cytosol)
   Genes: gva:HMPREF0424_0340 or cst:CLOST_0588

33. 5-carboxyamino-1-(5-phospho-D-ribosyl)imidazole carboxymutase, EC 5.4.99.18
   5'-Phosphoribosyl-4-carboxy-5-aminoimidazole => 5-phosphoribosyl-5-carboxyaminoimidazole + H+  (cytosol)
   Genes: gva:HMPREF0424_1038

34. Glutamine Ribosylpyrophosphate 5-Phosphate Amidotransferase, EC 2.4.2.14
   H2O + L-Glutamine + PRPP => 5-Phosphoribosylamine + PPi + L-Glutamate + H+  (cytosol)
   Genes: gva:HMPREF0424_1032

35. Phosphoribosylglycinamide Synthetase, EC 6.3.4.13
   ATP + Glycine + 5-Phosphoribosylamine => ADP + Phosphate + H+ + GAR  (cytosol)
   Genes: gva:HMPREF0424_1034

36. Phosphoribosylglycinamide Formyltransferase, EC 2.1.2.2
   10-Formyltetrahydrofolate + GAR <=> H+ + Tetrahydrofolate + N-Formyl-GAR  (cytosol)
   Genes: gva:HMPREF0424_1029

37. Phosphoribosylformylglycinamidine Synthase, EC 6.3.5.3
   H2O + ATP + L-Glutamine + N-Formyl-GAR => ADP + Phosphate + L-Glutamate + H+ + 5'-Phosphoribosylformylglycinamidine  (cytosol)
   Genes: gva:HMPREF0424_1031

38. Phosphoribosylformylglycinamidine Cyclo-Ligase, EC 6.3.3.1
   ATP + 5'-Phosphoribosylformylglycinamidine <=> ADP + Phosphate + H+ + AIR  (cytosol)
   Genes: gva:HMPREF0424_1033

39. 5-Amino-1-(5-Phospho-D-Ribosyl)Imidazole:Carbon-Dioxide Ligase (Adp-Forming), EC 6.3.4.18
   AIR + ATP + H2CO3 => 5-phosphoribosyl-5-carboxyaminoimidazole + ADP + Phosphate + 2 H+  (cytosol)
   Genes: gva:HMPREF0424_1039

40. Allantoinase, EC 3.5.2.5
   (S)-(+)-allantoin + H2O => Allantoate + H+  (cytosol)
   Genes: gva:HMPREF0424_0775

41. Gtp Diphosphokinase, EC 2.7.6.5
   ATP + GTP <=> AMP + 2 H+ + Guanosine 5'-triphosphate,3'-diphosphate  (cytosol)
   Genes: gva:HMPREF0424_0704

42. Guanosine-5'-Triphosphate,3'-Diphosphate Pyrophosphatase, EC 3.6.1.11, 3.6.1.40
   Guanosine 5'-triphosphate,3'-diphosphate + H2O => Guanosine 3',5'-bis(diphosphate) + Phosphate + H+  (cytosol)
   Genes: gva:HMPREF0424_0667

43. Guanosine-3',5'-bis(diphosphate) 3'-pyrophosphohydrolase, EC 3.1.7.2
   H2O + Guanosine 3',5'-bis(diphosphate) => PPi + GDP  (cytosol)
   Genes: gva:HMPREF0424_0704

Subsystem: Purine metabolism